# De Novo Triacylglycerol Biosynthesis TG(a-21:0/17:0/a-17:0) (SMP0103164, PW104204)

Organism: Mus musculus
Category: Metabolic

## Description
A triglyceride (TG, triacylglycerol, TAG, or triacylglyceride) is an ester derived from glycerol and three fatty acids. Triglycerides are the main constituents of body fat in humans and other animals, as well as vegetable fat. They are also present in the blood to enable the bidirectional transference of adipose fat and blood glucose from the liver, and are a major component of human skin oils (Wikipedia). De novo biosynthesis of triglycerides is also known as the phosphatidic acid pathway, and it is mainly associated with the liver and adipose tissue. All membrane-localized enzymes are coloured dark green in the image. First, dihydroxyacetone phosphate (or glycerone phosphate) from glycolysis is used by the cytosolic enzyme glycerol-3-phosphate dehydrogenase [NAD(+)] to synthesize sn-glycerol 3-phosphate. Second, the mitochondrial outer membrane enzyme glycerol-3-phosphate acyltransferase esterifies an acyl-group to the sn-1 position of sn-glycerol 3-phosphate to form 1-acyl-sn-glycerol 3-phosphate (lysophosphatidic acid or LPA). The next three steps are localized to the endoplasmic reticulum membrane. The enzyme 1-acyl-sn-glycerol-3-phosphate acyltransferase converts LPA into phosphatidic acid (1,2-diacyl-sn-glycerol 3-phosphate) by esterifying an acyl-group to the sn-2 position of the glycerol backbone. Next, magnesium-dependent phosphatidate phosphatase catalyzes the conversion of phosphatidic acid into diacylglycerol. Last, the enzyme diacylglycerol O-acyltransferase synthesizes triacylglycerol from diacylglycerol and a fatty acyl-CoA.

## Proteins
Diacylglycerol O-acyltransferase 1 (Dgat1, Q9Z2A7); Glycerol-3-phosphate acyltransferase 1, mitochondrial (Gpam, Q61586); Phosphatidate phosphatase LPIN1 (Lpin1, Q91ZP3); 1-acyl-sn-glycerol-3-phosphate acyltransferase beta (Agpat2, Q8K3K7); Glycerol-3-phosphate dehydrogenase [NAD(+)], cytoplasmic (Gpd1, P13707)

## Metabolites
Anteisoheneicosanoyl-CoA; Anteisoheptadecanoyl-CoA; Coenzyme A; DG(a-21:0/17:0/0:0); Dihydroxyacetone phosphate; Glycerol 3-phosphate; Heptadecanoyl-CoA; Hydrogen Ion; LPA(a-21:0/0:0); NAD; NADH; PA(a-21:0/17:0); Phosphate; TG(a-21:0/17:0/a-17:0); Water

## Reactions
1. NADH + Dihydroxyacetone phosphate + Hydrogen Ion => NAD + Glycerol 3-phosphate; catalyst: Glycerol-3-phosphate dehydrogenase [NAD(+)], cytoplasmic (Gpd1)
2. Anteisoheneicosanoyl-CoA + Glycerol 3-phosphate => Coenzyme A + LPA(a-21:0/0:0); catalyst: Glycerol-3-phosphate acyltransferase 1, mitochondrial (Gpam)
3. Transport: LPA(a-21:0/0:0) [Mitochondrial Outer Membrane] => LPA(a-21:0/0:0) [Endoplasmic Reticulum Membrane]
4. Heptadecanoyl-CoA + LPA(a-21:0/0:0) => Coenzyme A + PA(a-21:0/17:0); catalyst: 1-acyl-sn-glycerol-3-phosphate acyltransferase beta (Agpat2)
5. Water + PA(a-21:0/17:0) => DG(a-21:0/17:0/0:0) + Phosphate; catalyst: Phosphatidate phosphatase LPIN1 (Lpin1)
6. Anteisoheptadecanoyl-CoA + DG(a-21:0/17:0/0:0) => Coenzyme A + TG(a-21:0/17:0/a-17:0); catalyst: Diacylglycerol O-acyltransferase 1 (Dgat1)

## Linked pathways
Glycolysis via Dihydroxyacetone phosphate